A KEGG organism pathway
Organism: Bacillus sp. SD-4 (Prokaryotes > Bacteria > Bacilli > Bacillus)
Derived from the reference map by orthology, which does not show that the pathway is active here.

[Genes]
- LCG60_03665: long-chain-fatty-acid--CoA ligase [K01897; EC 6.2.1.3]
- LCG60_15775: fatty acid--CoA ligase family protein [K01897; EC 6.2.1.3]
- icd (LCG60_03970): (GenBank) NADP-dependent isocitrate dehydrogenase [K00031; EC 1.1.1.42]
- mvaB (LCG60_10010): (GenBank) hydroxymethylglutaryl-CoA lyase [K01640; EC 4.1.3.4]
- LCG60_07210: catalase [K03781; EC 1.11.1.6]
- LCG60_07770: catalase [K03781; EC 1.11.1.6]
- katB (LCG60_15525): (GenBank) catalase [K03781; EC 1.11.1.6]
- LCG60_16930: catalase [K03781; EC 1.11.1.6]
- sodC (LCG60_17615): (GenBank) superoxide dismutase [Cu-Zn] [K04565; EC 1.15.1.1]
- sodA (LCG60_02480): (GenBank) superoxide dismutase [Mn] [K04564; EC 1.15.1.1]
- LCG60_21740: superoxide dismutase [K04564; EC 1.15.1.1]
- sodA (LCG60_22540): (GenBank) superoxide dismutase [Mn] [K04564; EC 1.15.1.1]

The pathway described above: Peroxisome - Bacillus sp. SD-4
KEGG pathway basd04146
Class: Cellular Processes > Transport and catabolism
